One subsystem of unknown_taxon_SEED_model (freiburgermsu/CommScores), a genome-scale metabolic model of an organism or community that the file does not name: 9 reactions and 15 genes.
The model file names no subsystems; reactions are grouped by the subsystem or pathway that their identifiers have in BiGG, VMH, KEGG or MetaCyc, so a group may be only a fragment of its pathway.

- NADP + 5-Methyltetrahydrofolate <-> NADPH + H+ + 5-10-Methylenetetrahydrofolate in the cytosol. 5-methyltetrahydrofolate:NADP+ oxidoreductase (EC 1.5.1.20), encoded by CF_S4_assembly.RAST.CDS.3193 or CF_S4_assembly.RAST.CDS.3193_mRNA.
- NADP + 5-10-Methylenetetrahydrofolate <-> NADPH + 5-10-Methenyltetrahydrofolate in the cytosol. 5,10-methylenetetrahydrofolate:NADP+ oxidoreductase (EC 1.5.1.5), encoded by CF_S4_assembly.RAST.CDS.1263.
- H2O + 5-10-Methenyltetrahydrofolate <-> H+ + 10-Formyltetrahydrofolate in the cytosol. 5,10-Methenyltetrahydrofolate 5-hydrolase(decyclizing) (EC 3.5.4.9), encoded by CF_S4_assembly.RAST.CDS.1263.
- 2 H+ + Tetrahydrofolate + N-Formyl-GAR <-> H2O + 5-10-Methenyltetrahydrofolate + GAR in the cytosol. rxn03005 (EC 2.1.2.2), encoded by CF_S4_assembly.RAST.CDS.3930 or CF_S4_assembly.RAST.CDS.3930_mRNA.
- H2O + 5-10-Methenyltetrahydrofolate <-> H+ + 5-Formyltetrahydrofolate in the cytosol. S Aminomethyldihydrolipoylprotein 6S tetrahydrofolate aminomethyltransferase ammonia forming (EC 2.1.2.10), encoded by CF_S4_assembly.RAST.CDS.4206 or CF_S4_assembly.RAST.CDS.4206_mRNA.
- ATP + 5-Formyltetrahydrofolate -> ADP + Phosphate + 5-10-Methenyltetrahydrofolate in the cytosol. 5-Formyltetrahydrofolate cyclo-ligase (ADP-forming) (EC 6.3.3.2), encoded by CF_S4_assembly.RAST.CDS.2679 or CF_S4_assembly.RAST.CDS.2679_mRNA.
- NAD + 5-Methyltetrahydrofolate <-> NADH + H+ + 5-10-Methylenetetrahydrofolate in the cytosol. 5-methyltetrahydrofolate:NAD+ oxidoreductase (EC 1.5.1.20), encoded by CF_S4_assembly.RAST.CDS.3193 or CF_S4_assembly.RAST.CDS.3193_mRNA.
- NADP + Tetrahydrofolate <-> NADPH + H+ + Dihydrofolate in the cytosol. 5,6,7,8-Tetrahydrofolate:NADP+ oxidoreductase (EC 1.5.1.3), encoded by (CF_S4_assembly.RAST.CDS.799 or CF_S4_assembly.RAST.CDS.799_mRNA) or (CF_S4_assembly.RAST.CDS.1036 or CF_S4_assembly.RAST.CDS.1036_mRNA or CF_S4_assembly.RAST.CDS.2382 or CF_S4_assembly.RAST.CDS.2382_mRNA).
- NADP + Dihydrofolate <-> NADPH + H+ + Folate in the cytosol. Dihydrofolate:NADP+ oxidoreductase (EC 1.5.1.3), encoded by (CF_S4_assembly.RAST.CDS.799 or CF_S4_assembly.RAST.CDS.799_mRNA) or (CF_S4_assembly.RAST.CDS.1036 or CF_S4_assembly.RAST.CDS.1036_mRNA or CF_S4_assembly.RAST.CDS.2382 or CF_S4_assembly.RAST.CDS.2382_mRNA).

Subsystem: One carbon pool by folate